One subsystem of AGORA2 Staphylococcus aureus M0154, a genome-scale metabolic model of Staphylococcus aureus M0154, version 2.01: 11 reactions and 11 genes.

1. 3-deoxy-D-arabino-heptulosonate 7-phosphate synthetase, EC 4.1.2.15
   D-Erythrose 4-phosphate + H2O + Phosphoenolpyruvate => 2-Dehydro-3-deoxy-D-arabino-heptonate 7-phosphate + phosphate  (cytosol)
   Genes: unknown genes and UG7_RS16535
   MetaNetX MNXR1486

2. 3-dehydroquinate synthase, EC 4.2.3.4
   2-Dehydro-3-deoxy-D-arabino-heptonate 7-phosphate => 3-Dehydroquinate + phosphate  (cytosol)
   Genes: UG7_RS15220
   MetaNetX MNXR1594

3. 3-dehydroquinate dehydratase, irreversible, EC 4.2.1.10
   3-Dehydroquinate => 3-Dehydroshikimate + H2O  (cytosol)
   Genes: UG7_RS12025
   MetaNetX MNXR55233

4. shikimate dehydrogenase, EC 1.1.1.25
   3-Dehydroshikimate + H+ + NADPH <=> NADP+ + Shikimate  (cytosol)
   Genes: UG7_RS15855
   MetaNetX MNXR55917

5. shikimate kinase, EC 2.7.1.71
   ATP + Shikimate => ADP + H+ + Shikimate 5-phosphate  (cytosol)
   Genes: 1158512.3.1468_1.peg
   MetaNetX MNXR4842

6. 3-phosphoshikimate 1-carboxyvinyltransferase, EC 2.5.1.19
   Phosphoenolpyruvate + Shikimate 5-phosphate <=> 5-O-(1-Carboxyvinyl)-3-phosphoshikimate + phosphate  (cytosol)
   Genes: 1158512.3.1392_6.peg
   MetaNetX MNXR4464

7. chorismate synthase, EC 4.2.3.5
   5-O-(1-Carboxyvinyl)-3-phosphoshikimate => chorismate + phosphate  (cytosol)
   Genes: 1158512.3.1394.peg
   MetaNetX MNXR1160

8. chorismate mutase, EC 5.4.99.5
   chorismate => Prephenate  (cytosol)
   Genes: 1158512.3.1663_10.peg
   MetaNetX MNXR1159

9. L-arogenate:2-oxoglutarate aminotransferase, EC 2.6.1.57
   L-Arogenate + Oxaloacetate <=> L-aspartate + Prephenate  (cytosol)
   Genes: 1158512.3.1897_21.peg or 1158512.3.665_17.peg
   MetaNetX MNXR8691

10. prephenate dehydratase, EC 4.2.1.51
   H+ + Prephenate => CO2 + H2O + keto-phenylpyruvate  (cytosol)
   Genes: 1158512.3.1876_13.peg
   MetaNetX MNXR4404

11. Phenylalanine Transaminase, EC 2.6.1.1, 2.6.1.42, 2.6.1.5, 2.6.1.57, 2.6.1.58, 2.6.1.9
   2-Oxoglutarate + L-phenylalanine <=> L-glutamate + keto-phenylpyruvate  (cytosol)
   Genes: 1158512.3.1897_21.peg or 1158512.3.665_17.peg
   Rhea 25155; KEGG R00694; MetaNetX MNXR102631

Genes: 1158512.3.1663_10.peg, 1158512.3.1394.peg, UG7_RS16535, UG7_RS15220, UG7_RS12025, 1158512.3.1897_21.peg, 1158512.3.665_17.peg, 1158512.3.1876_13.peg, 1158512.3.1392_6.peg, UG7_RS15855, 1158512.3.1468_1.peg

Subsystem: Phenylalanine metabolism